Nitrogen cycle - Maricurvus nonylphenolicus
KEGG pathway mny01310
Organism: Maricurvus nonylphenolicus (Prokaryotes > Bacteria > other Gammaproteobacteria > Maricurvus)
Projected from a reference pathway through KEGG orthologs, so not all of it need apply to this organism.
Only part of this genome's gene assignments is listed here.
Class: Pathway map

## Dissimilatory nitrate reduction, nitrate => ammonia (module M00530, complete in this genome)
1. Nitrate => Nitrite. Nitrite + Acceptor + H2O <=> Nitrate + Reduced acceptor (R00798, EC 1.7.99.-). Catalysed by nitrate reductase / nitrite oxidoreductase, beta subunit: narH_2 (R50073_43730); nitrate reductase gamma subunit: narI (R50073_43710); nitrate reductase (cytochrome): napA (R50073_01030). Alternatively: Nitrate + Hydroquinone <=> Nitrite + Quinone + H2O (R09497, EC 1.7.5.1). Catalysed by nitrate reductase / nitrite oxidoreductase, beta subunit: narH_2; nitrate reductase gamma subunit: narI. Alternatively: 2 Ferrocytochrome + Nitrate <=> 2 Ferricytochrome + Nitrite + H2O (R03071, EC 1.9.6.1). Catalysed by nitrate reductase (cytochrome): napA.
2. Nitrite => Ammonia. Ammonia + 3 NAD+ + 2 H2O <=> Nitrite + 3 NADH + 3 H+ (R00787, EC 1.7.1.15). Catalysed by nitrite reductase (NADH) large subunit: nirB (R50073_08540); nitrite reductase (NADH) small subunit: nirD (R50073_08550).

## Modules complete in this genome
  Dissimilatory nitrate reduction, nitrate => ammonia (M00530)
